blankName (saracardoso/Metabolic_Models): genome-scale metabolic model of Homo sapiens
File 31_scrEXT001_Memory CD4 Tcells.xml.gz in the GitHub repository saracardoso/Metabolic_Models.

The model has 11894 reactions, 7131 metabolites and 3052 genes. Metabolites by compartment: cytosol 2708, extracellular 1599, mitochondria 817, endoplasmic reticulum 783, peroxisome 422, lysosome 395, Golgi apparatus 286, nucleus 120, inner mitochondria 1.

Subsystems (reactions, genes):
- Transport reactions: 4034, 586
- Exchange/demand reactions: 1497, 0
- Drug metabolism: 572, 55
- Fatty acid oxidation: 455, 65
- Peptide metabolism: 242, 0
- Bile acid biosynthesis: 230, 97
- Formation and hydrolysis of cholesterol esters: 173, 4
- Leukotriene metabolism: 169, 205
- Carnitine shuttle (endoplasmic reticular): 131, 7
- Xenobiotics metabolism: 122, 98
- Sphingolipid metabolism: 120, 134
- Nucleotide metabolism: 118, 159
- Arachidonic acid metabolism: 118, 107
- Carnitine shuttle (mitochondrial): 112, 8
- Phenylalanine, tyrosine and tryptophan biosynthesis: 106, 109
- Purine metabolism: 104, 138
- Glycerophospholipid metabolism: 94, 109
- Inositol phosphate metabolism: 87, 108
- N-glycan metabolism: 84, 69
- Keratan sulfate degradation: 76, 13
- Omega-3 fatty acid metabolism: 75, 53
- Glycerolipid metabolism: 74, 66
- Pyrimidine metabolism: 73, 75
- Steroid metabolism: 73, 92
- Fatty acid activation (cytosolic): 67, 17
- Arginine and proline metabolism: 65, 53
- Glycine, serine and threonine metabolism: 63, 50
- Retinol metabolism: 63, 99
- Fatty acid biosynthesis: 62, 22
- Acyl-CoA hydrolysis: 62, 8
- Estrogen metabolism: 62, 71
- Folate metabolism: 62, 18
- Prostaglandin biosynthesis: 61, 39
- Beta oxidation of even-chain fatty acids (mitochondrial): 59, 13
- Keratan sulfate biosynthesis: 59, 22
- Cholesterol metabolism: 57, 31
- Carnitine shuttle (cytosolic): 56, 3
- Fatty acid activation (endoplasmic reticular): 55, 11
- Tyrosine metabolism: 53, 40
- Miscellaneous: 53, 68
- Valine, leucine, and isoleucine metabolism: 52, 48
- Beta oxidation of even-chain fatty acids (peroxisomal): 50, 9
- Blood group biosynthesis: 49, 16
- Tricarboxylic acid cycle and glyoxylate/dicarboxylate metabolism: 47, 53
- Chondroitin / heparan sulfate biosynthesis: 45, 44
- Vitamin E metabolism: 45, 55
- Chondroitin sulfate degradation: 44, 17
- Glycolysis / Gluconeogenesis: 40, 81
- Cysteine and methionine metabolism: 40, 39
- Glycosphingolipid biosynthesis-lacto and neolacto series: 40, 25
- Omega-6 fatty acid metabolism: 39, 38
- Starch and sucrose metabolism: 38, 31
- Beta oxidation of unsaturated fatty acids (n-9) (peroxisomal): 38, 9
- Beta oxidation of odd-chain fatty acids (mitochondrial): 38, 12
- Alanine, aspartate and glutamate metabolism: 37, 37
- Lysine metabolism: 37, 46
- Protein degradation: 35, 21
- Pyruvate metabolism: 33, 47
- Bile acid recycling: 33, 16
- Amino sugar and nucleotide sugar metabolism: 32, 31
- Fatty acid biosynthesis (unsaturated): 32, 15
- Glycosphingolipid biosynthesis-ganglio series: 32, 24
- Nicotinate and nicotinamide metabolism: 32, 48
- Fatty acid biosynthesis (even-chain): 30, 6
- Eicosanoid metabolism: 30, 32
- Heparan sulfate degradation: 30, 13
- Pentose phosphate pathway: 29, 29
- Fatty acid biosynthesis (odd-chain): 29, 1
- Linoleate metabolism: 29, 61
- Androgen metabolism: 29, 23
- Glycosylphosphatidylinositol (GPI)-anchor biosynthesis: 29, 25
- Vitamin D metabolism: 28, 10
- Cholesterol biosynthesis 1 (Bloch pathway): 27, 21
- Biopterin metabolism: 27, 12
- Pool reactions: 25, 19
- Protein assembly: 24, 13
- Beta oxidation of poly-unsaturated fatty acids (mitochondrial): 22, 11
- Galactose metabolism: 21, 29
- Propanoate metabolism: 21, 45
- Acylglycerides metabolism: 21, 39
- Beta oxidation of phytanic acid (peroxisomal): 21, 24
- Beta oxidation of unsaturated fatty acids (n-9) (mitochondrial): 21, 14
- Glycosphingolipid metabolism: 21, 78
- Isolated: 21, 474
- Aminoacyl-tRNA biosynthesis: 20, 20
- Fatty acid elongation (even-chain): 20, 15
- O-glycan metabolism: 19, 33
- Beta oxidation of di-unsaturated fatty acids (n-6) (peroxisomal): 19, 11
- Beta oxidation of di-unsaturated fatty acids (n-6) (mitochondrial): 19, 16
- Pantothenate and CoA biosynthesis: 19, 15
- Porphyrin metabolism: 18, 18
- Fructose and mannose metabolism: 17, 27
- Glutathione metabolism: 17, 33
- Beta oxidation of unsaturated fatty acids (n-7) (mitochondrial): 17, 14
- Cholesterol biosynthesis 3 (Kandustch-Russell pathway): 16, 9
- Pentose and glucuronate interconversions: 15, 13
- Histidine metabolism: 15, 45
- Tryptophan metabolism: 14, 19
- Biotin metabolism: 14, 4
- Beta-alanine metabolism: 13, 19
- Beta oxidation of branched-chain fatty acids (mitochondrial): 13, 10
- Serotonin and melatonin biosynthesis: 13, 29
- Metabolism of other amino acids: 12, 9
- Fatty acid elongation (odd-chain): 12, 15
- Fatty acid desaturation (even-chain): 12, 6
- Dietary fiber binding: 12, 0
- Glucocorticoid biosynthesis: 11, 8
- Ascorbate and aldarate metabolism: 11, 8
- Vitamin B6 metabolism: 11, 8
- Oxidative phosphorylation: 10, 100
- ROS detoxification: 10, 4
- Terpenoid backbone biosynthesis: 10, 8
- Glycosphingolipid biosynthesis-globo series: 10, 13
- Ubiquinone synthesis: 10, 3
- Artificial reactions: 9, 0
- Protein modification: 8, 205
- Sulfur metabolism: 8, 7
- C5-branched dibasic acid metabolism: 8, 3
- Carnitine shuttle (peroxisomal): 8, 7
- Beta oxidation of unsaturated fatty acids (n-7) (peroxisomal): 8, 9
- Ether lipid metabolism: 8, 40
- Phosphatidylinositol phosphate metabolism: 8, 9
- Butanoate metabolism: 7, 18
- Riboflavin metabolism: 6, 13
- Thiamine metabolism: 6, 3
- Vitamin A metabolism: 6, 7
- Phenylalanine metabolism: 6, 3
- Cholesterol biosynthesis 2: 4, 3
- Heme synthesis: 4, 2
- Vitamin B12 metabolism: 3, 2
- Heme degradation: 3, 3
- CoA synthesis: 3, 1
- Fatty acid desaturation (odd-chain): 2, 2
- Urea cycle: 2, 1
- Hippurate metabolism: 2, 0
- Lipoic acid metabolism: 1, 1
- Beta oxidation of odd-chain fatty acids (peroxisomal): 1, 0
- Vitamin C metabolism: 1, 0
- Vitamin B2 metabolism: 1, 1
- CoA catabolism: 1, 0

Biomass reaction Protein pool for biomass reaction: 0.0721 glycyl-tRNA(gly) + 0.0801 L-alanyl-tRNA(ala) + 0.0512 L-arginyl-tRNA(arg) + 0.0375 L-asparaginyl-tRNA(asn) + 0.0556 L-aspartyl-tRNA(asp) + 0.0183 L-cysteinyl-tRNA(cys) + 0.0428 L-glutaminyl-tRNA(gln) + 0.0783 L-glutamyl-tRNA(glu) + 0.0228 L-histidyl-tRNA(his) + 0.0442 L-isoleucyl-tRNA(ile) + 0.0911 L-leucyl-tRNA(leu) + 0.0719 L-lysyl-tRNA(lys) + 0.0222 L-methionyl-tRNA(met) + 0.0368 L-phenylalanyl-tRNA(phe) + 0.051 L-prolyl-tRNA(pro) + 0.0661 L-seryl-tRNA(ser) + 0.0535 L-threonyl-tRNA(thr) + 0.0098 L-tryptophanyl-tRNA(trp) + 0.0281 L-tyrosyl-tRNA(tyr) + 0.0667 L-valyl-tRNA(val) => 0.0801 tRNA(ala) + 0.0512 tRNA(arg) + 0.0375 tRNA(asn) + 0.0556 tRNA(asp) + 0.0183 tRNA(cys) + 0.0428 tRNA(gln) + 0.0783 tRNA(glu) + 0.0721 tRNA(gly) + 0.0228 tRNA(his) + 0.0442 tRNA(ile) + 0.0911 tRNA(leu) + 0.0719 tRNA(lys) + 0.0222 tRNA(met) + 0.0368 tRNA(phe) + 0.051 tRNA(pro) + 0.0661 tRNA(ser) + 0.0535 tRNA(thr) + 0.0098 tRNA(trp) + 0.0281 tRNA(tyr) + 0.0667 tRNA(val) + protein pool biomass

Biomass reaction Lipid pool for biomass reaction: 0.1155 cholesterol + 0.0115 cholesterol-ester pool + 0.0205 CL pool + 0.5029 PC-LD pool + 0.1905 PE-LD pool + 0.0692 PI pool + 0.019 PS-LD pool + 0.0613 SM pool + 0.0096 PG-CL pool => lipid pool biomass